Vitamin B12 and protoheme metabolism in an organism or community that the file does not name
Subsystem of SRR9222419.asm1 (Gibbons-Lab/2021_microbiome_course_data), a genome-scale metabolic model of an organism or community that the file does not name. It holds 3 reactions and 3 genes.
The model file names no subsystems; reactions are grouped by the subsystem or pathway that their identifiers have in BiGG, VMH, KEGG or MetaCyc, so a group may be only a fragment of its pathway.

1. GDOCBIK
   Adenosyl cobinamide + GTP <-> Adenosyl cobinamide phosphate + GDP + H+  (cytosol)
   Genes: k141_63_20

2. SAMU3
   S-Adenosyl-L-methionine + 7 H+ + Uroporphyrinogen III -> S-Adenosyl-L-homocysteine + Precorrin-1  (cytosol)
   Genes: k141_452_11 or k141_452_9

3. ALMPC
   S-Adenosyl-L-methionine + Precorrin-1 -> S-Adenosyl-L-homocysteine + Dihydrosirohydrochlorin + 8 H+  (cytosol)
   Genes: k141_452_9